valine degradation I in an organism or community that the file does not name
Subsystem of Oxford Tomato Core Model (ljs1002/Shameer-et-al-Predicting-metabolism-during-growth-by-osmotic-cell-expansion), a genome-scale metabolic model of an organism or community that the file does not name. It holds 6 reactions.

- ISOBUTYRYL-COA [mitochondrion] + UBIQUINONE [mitochondrion innermembrane interacting with cristal space] -> UBIQUINOL [mitochondrion innermembrane interacting with cristal space] + METHACRYL-COA [mitochondrion]. MEPROPCOA-FAD-RXN:2-methylacyl-CoA dehydrogenase (EC 1.3.99.12), no gene assigned.
- METHACRYL-COA + H2O -> CPD-12173 in the mitochondrion. METHYLACYLYLCOA-HYDROXY-RXN:Enoyl-CoA hydratase (EC 4.2.1.17), no gene assigned.
- CPD-12173 + H2O -> CPD-12175 + CO-A + H+ in the mitochondrion. 3-HYDROXYISOBUTYRYL-COA-HYDROLASE-RXN:NIL (EC 3.1.2.4), no gene assigned.
- NAD + CPD-12175 -> NADH + H+ + CH3-MALONATE-S-ALD in the mitochondrion. 3-HYDROXYISOBUTYRATE-DEHYDROGENASE-RXN:NIL (EC 1.1.1.31), no gene assigned.
- L-Valine + 2-KETOGLUTARATE <-> 2-KETO-ISOVALERATE + L-Glutamate in the mitochondrion. BRANCHED-CHAINAMINOTRANSFERVAL-RXN:Branched-chain amino acid aminotransferase (EC 2.6.1.42), no gene assigned.
- 2-KETOGLUTARATE + L-Valine <-> 2-KETO-ISOVALERATE + L-Glutamate in the plastid. BRANCHED-CHAINAMINOTRANSFERVAL-RXN:Branched-chain amino acid aminotransferase (EC 2.6.1.42), no gene assigned.